Aminosugar metabolism in Streptococcus mutans R221
Subsystem of AGORA2 Streptococcus mutans R221, a genome-scale metabolic model of Streptococcus mutans R221, version 2.01. It holds 12 reactions and 17 genes.

reaction | equation | compartment | EC | gene rule | PMID
N-Acetylglucosamine Kinase | N-acetyl-D-glucosamine + ATP → N-acetyl-D-glucosamine 6-phosphate(2-) + ADP + H+ | cytosol | 2.7.1.59 | - | -
Phosphoacetylglucosamine Mutase | N-acetyl-D-glucosamine 6-phosphate(2-) ⇌ N-Acetyl-D-glucosamine 1-phosphate | cytosol | 5.4.2.3 | SMU107_RS00590 or WP_002269124.1 | -
UDP-N-Acetylglucosamine Diphosphorylase | N-Acetyl-D-glucosamine 1-phosphate + H+ + UTP → Diphosphate + UDP-N-acetyl-alpha-D-glucosamine(2-) | cytosol | 2.7.7.23 | 857101.3.1703_5_4.peg | -
UDP-N-acetylglucosamine 2-epimerase | UDP-N-acetyl-alpha-D-glucosamine(2-) ⇌ UDP-N-acetyl-D-mannosamine | cytosol | 5.1.3.14 | WP_002268927.1 or SMU107_RS03310 | -
beta-1,4-N-acetylmannosaminyltransferase | UDP-N-acetyl-D-mannosamine + Undecaprenyl diphospho N-acetyl-glucosamine ⇌ N-Acetyl-beta-D-mannosaminyl-1,4-N-acetyl-D- glucosaminyldiphosphoundecaprenol + H+ + UDP | cytosol | 2.4.1.187 | - | -
UDP-N-acetyl-D-glucosamine 2-epimerase (Hydrolysis) | H2O + UDP-N-acetyl-alpha-D-glucosamine(2-) ⇌ N-acetyl-D-mannosamine + H+ + UDP | cytosol | 3.2.1.183, 5.1.3.14, 5.1.3.7 | SMU107_RS03310 or WP_002268927.1 | -
UDP-N-Acetylglucosamine 4-Epimerase | UDP-N-acetyl-alpha-D-glucosamine(2-) ⇌ UDP-N-acetyl-D-galactosamine(2-) | cytosol | 5.1.3.7 | WP_002262881.1 or SMU107_RS02120 or SMU107_RS09330 | -
UDP-N-acetylglucosamine 1-carboxyvinyltransferase (EC 2.5.1.7) | Phosphoenolpyruvate + UDP-N-acetyl-alpha-D-glucosamine(2-) ⇌ phosphate + UDP-N-acetyl-3-O-(1-carboxyvinyl)-D-glucosamine | cytosol | 2.5.1.7 | SMU107_RS08035 or SMU107_RS08250 or WP_002262980.1 or murA | -
N-Acetylglucosamine-6-Phosphate Deacetylase | N-acetyl-D-glucosamine 6-phosphate(2-) + H2O → Acetate + D-Glucosamine 6-phosphate | cytosol | 3.5.1.25 | SMU107_RS06675 or WP_019313517.1 | -
Glucosamine-6-Phosphate Deaminase | D-Glucosamine 6-phosphate + H2O → D-Fructose 6-phosphate + Ammonium | cytosol | 3.5.99.6 | SMU107_RS04965 or nagB | -
Glutamine-Fructose-6-Phosphate Transaminase | D-Fructose 6-phosphate + L-glutamine → D-Glucosamine 6-phosphate + L-glutamate | cytosol | 2.6.1.16 | 857101.3.746.peg | -
UDPglucosamine 4-epimerase | UDP-glucosamine ⇌ UDP-galactosamine | cytosol | - | SMU107_RS09330 or WP_002262881.1 or SMU107_RS02120 | -

Genes: SMU107_RS00590, WP_002269124.1, SMU107_RS06675, WP_019313517.1, SMU107_RS09330, WP_002262881.1, SMU107_RS02120, SMU107_RS04965, nagB, 857101.3.746.peg, WP_002268927.1, SMU107_RS03310, SMU107_RS08035, SMU107_RS08250, WP_002262980.1, murA, 857101.3.1703_5_4.peg